Fatty acid elongation in Mycoplasmoides pneumoniae 85138
Subsystem of 1263760.3 (emmamglass/PATHGENN), a genome-scale metabolic model of Mycoplasmoides pneumoniae 85138. It holds 9 reactions and 1 gene.
The model file names no subsystems; reactions are grouped by the subsystem or pathway that their identifiers have in BiGG, VMH, KEGG or MetaCyc, so a group may be only a fragment of its pathway.
Gene identifiers with a prefix, such as dex:HWD60_13890, appear to be sequence matches in KEGG and can belong to other species.

- (S)-Hydroxyoctanoyl-CoA <=> (2E)-Octenoyl-CoA + H2O in the cytosol. Enoyl-Coa Hydratase (C8:0) (EC 4.2.1.17, 4.2.1.74), encoded by dex:HWD60_13890.
- (S)-Hydroxyhexanoyl-CoA <=> (2E)-Hexenoyl-CoA + H2O in the cytosol. Enoyl-Coa Hydratase (C6:0) (EC 4.2.1.-, 4.2.1.17, 4.2.1.74), encoded by dex:HWD60_13890.
- (S)-3-Hydroxytetradecanoyl-CoA <=> (2E)-Tetradecenoyl-CoA + H2O in the cytosol. Enoyl-Coa Hydratase (C14:0) (EC 4.2.1.17, 4.2.1.74), encoded by dex:HWD60_13890.
- (S)-3-Hydroxydodecanoyl-CoA <=> (2E)-Dodecenoyl-CoA + H2O in the cytosol. Enoyl-Coa Hydratase (C12:0) (EC 4.2.1.17, 4.2.1.74), encoded by dex:HWD60_13890.
- (S)-Hydroxydecanoyl-CoA <=> (2E)-Decenoyl-CoA + H2O in the cytosol. Enoyl-Coa Hydratase (C10:0) (EC 4.2.1.17, 4.2.1.74), encoded by dex:HWD60_13890.
- (S)-3-Hydroxyacyl-CoA <=> trans-2-Enoyl-CoA + H2O in the cytosol. (3S)-3-Hydroxyacyl-CoA hydro-lyase (EC 4.2.1.-, 4.2.1.134, 4.2.1.17), encoded by dex:HWD60_13890.
- (S)-3-Hydroxyhexadecanoyl-CoA <=> (2E)-Hexadecenoyl-CoA + H2O in the cytosol. Enoyl-Coa Hydratase (C16:0) (EC 4.2.1.17, 4.2.1.74), encoded by dex:HWD60_13890.
- (S)-3-Hydroxyhexadecanoyl-CoA + NAD => NADH + H+ + 3-Oxopalmitoyl-CoA in the cytosol. (S)-3-Hydroxyhexadecanoyl-CoA:NAD+ oxidoreductase (EC 1.1.1.211, 1.1.1.35), no gene assigned.
- 3-Oxopalmitoyl-CoA + CoA => Acetyl-CoA + Myristoyl-CoA in the cytosol. 3-ketoacyl-CoA thiolase (EC 2.3.1.155, 2.3.1.16), no gene assigned.